Central Metabolism in an organism or community that the file does not name
Subsystem of SRR9220210.asm1 (Gibbons-Lab/2021_microbiome_course_data), a genome-scale metabolic model of an organism or community that the file does not name. It holds 5 reactions and 3 genes.
The model file names no subsystems; reactions are grouped by the subsystem or pathway that their identifiers have in BiGG, VMH, KEGG or MetaCyc, so a group may be only a fragment of its pathway.

- 3-Hydroxypropanal + H+ + Nicotinamide adenine dinucleotide - reduced <=> 1,3-Propanediol + Nicotinamide adenine dinucleotide in the cytosol. 1,3-propanediol dehydrogenase (EC 1.1.1.202), encoded by k141_90_11.
- 2 H+ [periplasm] + Menaquinone 8 [cytosol] + Succinate [cytosol] => Fumarate [cytosol] + 2 H+ [cytosol] + Menaquinol 8 [cytosol]. Fumarate reductase / succinate dehydrogenase (irreversible) (periplasmic, membrane potential dissipating), encoded by k141_97_39.
- Flavin adenine dinucleotide oxidized + Glycerol 3-phosphate <=> Dihydroxyacetone phosphate + Flavin adenine dinucleotide reduced in the cytosol. Glycerol-3-phosphate dehydrogenase (FAD) (EC 1.1.5.3, 1.1.99.5), encoded by k141_116_5.
- Butanoyl-CoA <=> Isobutyryl-CoA in the cytosol. Isobutyryl-CoA mutase (EC 5.4.99.13), no gene assigned.
- Myo-Inositol + Nicotinamide adenine dinucleotide => 2-Inosose + H+ + Nicotinamide adenine dinucleotide - reduced in the cytosol. Inositol 2-dehydrogenase (EC 1.1.1.18), no gene assigned.